One subsystem of 1423802.4 (emmamglass/ProbioticsAndWomensHealth), a genome-scale metabolic model of Lentilactobacillus senioris DSM 24302 = JCM 17472: 8 reactions and 7 genes.
The model file names no subsystems; reactions are grouped by the subsystem or pathway that their identifiers have in BiGG, VMH, KEGG or MetaCyc, so a group may be only a fragment of its pathway.
The model names genes by KEGG entries, such as ehr:EHR_05890. These are probably homologs, not this organism's own genes.

1. Undecaprenyl-diphosphate phosphohydrolase, EC 3.6.1.27
   Bactoprenyl diphosphate + H2O => Phosphate + 2 H+ + Undecaprenylphosphate  (cytosol)
   Genes: ehr:EHR_05890 or lko:ABN16_00240

2. Udpmurac(Oyl-L-Ala-D-Gamma-Glu-L-Lys-D-Ala-D-Ala):Undecaprenyl-Phosphate Phospho-N-Acetylmuramoyl-Pentapeptide-Transferase, EC 2.7.8.13
   UDPMurAc(oyl-L-Ala-D-gamma-Glu-L-Lys-D-Ala-D-Ala) + Undecaprenylphosphate <=> MurAc(oyl-L-Ala-D-gamma-Glu-L-Lys-D-Ala-D-Ala)-diphospho- undecaprenol + UMP  (cytosol)
   Genes: lbh:Lbuc_0690

3. Udp-N-Acetylmuramoyl-L-Alanyl-Gamma-D-Glutamyl-Meso-2,6-Diaminopimeloyl-D-Alanyl-D-Alanine:Undecaprenyl-Phosphate Phospho-N-Acetylmuramoyl-Pentapeptide-Transferase, EC 2.7.8.13
   UDP-N-acetylmuramoyl-L-alanyl-D-glutamyl-6-carboxy-L-lysyl-D-alanyl- D-alanine + Undecaprenylphosphate <=> Undecaprenyl-diphospho-N-acetylmuramoyl-L-alanyl-D-glutamyl-meso-2-6-diaminopimeloyl-D-alanyl-D-alanine + UMP  (cytosol)
   Genes: lbh:Lbuc_0690

4. Udp-N-Acetyl-D-Glucosamine:Undecaprenyl-Diphospho-N-Acetylmuramoyl-L-Alanyl-Gamma-D-Glutamyl-Meso-2,6-Diaminopimeloyl-D-Alanyl-D-Alanine 4-Beta-N-Acetylglucosaminlytransferase, EC 2.4.1.227
   Undecaprenyl-diphospho-N-acetylmuramoyl-L-alanyl-D-glutamyl-meso-2-6-diaminopimeloyl-D-alanyl-D-alanine + UDP-N-acetylglucosamine <=> Undecaprenyl-diphospho-N-acetylmuramoyl--N-acetylglucosamine-L-ala-D-glu-meso-2-6-diaminopimeloyl-D-ala-D-ala + UDP  (cytosol)
   Genes: lcu:PL11_000810

5. Udp-N-Acetyl-D-Glucosamine:N-Acetyl-Alpha-D-Muramyl(Oyl-L-Ala-Gamma-D-Glu-L-Lys-D-Ala-D-Ala)-Diphosphoundecaprenol 4-Beta-N-Acetylglucosaminlytransferase, EC 2.4.1.227
   UDP-N-acetylglucosamine + MurAc(oyl-L-Ala-D-gamma-Glu-L-Lys-D-Ala-D-Ala)-diphospho- undecaprenol <=> Undecaprenyl-diphospho-N-acetylmuramoyl-(N-acetylglucosamine)-L-alanyl-gamma-D-glutamyl-L-lysyl-D-alanyl-D-alanine + UDP  (cytosol)
   Genes: lcu:PL11_000810

6. Udp-N-Acetylmuramoyl-L-Alanyl-D-Glutamyl-L-Lysine:Alanyl-D-Alanine Ligase (Adp-Forming), EC 6.3.2.10
   UDP-N-acetylmuramoyl-L-alanyl-D-glutamyl-L-lysine + ATP + Ala-Ala <=> UDP-N-acetylmuramoyl-L-alanyl-D-glutamyl-L-lysyl-D-alanyl-D-alanine + ADP + Phosphate + H+  (cytosol)
   Genes: slac:SKTS_14590 or halk:CUU95_12670 or lpar:FAM21731_01859

7. UDP-N-acetylmuramoyl-L-alanyl-D-glutamate:L-lysine ligase, EC 6.3.2.7
   L-Lysine + ATP + UDP-N-acetylmuramoyl-L-alanyl-D-glutamate => UDP-N-acetylmuramoyl-L-alanyl-gamma-D-glutamyl-L-lysine + ADP + Phosphate + H+  (cytosol)

8. UDP-N-acetylmuramoyl-L-alanyl-D-glutamyl-L-lysine:alanyl-D-alanine, EC 6.3.2.10
   ATP + Ala-Ala + UDP-N-acetylmuramoyl-L-alanyl-gamma-D-glutamyl-L-lysine => UDPMurAc(oyl-L-Ala-D-gamma-Glu-L-Lys-D-Ala-D-Ala) + ADP + Phosphate + H+  (cytosol)

Genes: lbh:Lbuc_0690, ehr:EHR_05890, lko:ABN16_00240, lcu:PL11_000810, slac:SKTS_14590, halk:CUU95_12670, lpar:FAM21731_01859

Subsystem: Peptidoglycan biosynthesis